One subsystem of GCA_001077535.2 (dienerlab/2026_strain_course), a genome-scale metabolic model of an organism or community that the file does not name: 42 reactions and 3 genes.

reaction | equation | compartment | EC | gene rule | PMID
ATP:D-glucose 6-phosphotransferase | D-Glucose + ATP -> H+ + ADP + D-glucose-6-phosphate | cytosol | 2.7.1.1, 2.7.1.2 | - | -
alpha-D-Glucose 1-phosphate 1,6-phosphomutase | Glucose-1-phosphate <-> D-glucose-6-phosphate | cytosol | 5.4.2.2 | CP011968_1_1515 or CP011968_1_2741 | -
ITP:D-glucose 6-phosphotransferase | D-Glucose + ITP -> H+ + D-glucose-6-phosphate + IDP | cytosol | 2.7.1.1, 2.7.1.2 | - | -
ATP:D-fructose 6-phosphotransferase | ATP + D-Fructose -> H+ + ADP + D-fructose-6-phosphate | cytosol | 2.7.1.1, 2.7.1.2 | - | -
ITP:D-fructose 6-phosphotransferase | D-Fructose + ITP -> H+ + IDP + D-fructose-6-phosphate | cytosol | 2.7.1.1, 2.7.1.2 | - | -
D-Ribose 1,5-phosphomutase | Ribose 1-phosphate <-> ribose-5-phosphate | cytosol | 5.4.2.7 | CP011968_1_1170 or CP011968_1_1515 or CP011968_1_2741 | -
dATP:D-glucose 6-phosphotransferase | D-Glucose + dATP -> H+ + D-glucose-6-phosphate + dADP | cytosol | 2.7.1.1, 2.7.1.2 | - | -
dATP:D-fructose 6-phosphotransferase | D-Fructose + dATP -> H+ + D-fructose-6-phosphate + dADP | cytosol | 2.7.1.1, 2.7.1.2 | - | -
ATP:D-mannose 6-phosphotransferase | ATP + D-Mannose -> H+ + ADP + D-mannose-6-phosphate | cytosol | 2.7.1.1, 2.7.1.2 | - | -
ITP:D-mannose 6-phosphotransferase | ITP + D-Mannose -> H+ + IDP + D-mannose-6-phosphate | cytosol | 2.7.1.1, 2.7.1.2 | - | -
dATP:D-mannose 6-phosphotransferase | dATP + D-Mannose -> H+ + D-mannose-6-phosphate + dADP | cytosol | 2.7.1.1, 2.7.1.2 | - | -
ATP:beta-D-glucose 6-phosphotransferase | beta-D-Glucose + ATP -> H+ + ADP + beta-D-Glucose 6-phosphate | cytosol | 2.7.1.1, 2.7.1.2 | - | -
alpha-D-glucose 1,6-phosphomutase | Glucose-1-phosphate <-> beta-D-Glucose 6-phosphate | cytosol | 5.4.2.2 | CP011968_1_1515 or CP011968_1_2741 | -
ATP:D-glucosamine 6-phosphotransferase | ATP + GLUM -> H+ + ADP + D-Glucosamine phosphate | cytosol | 2.7.1.1, 2.7.1.2 | - | -
ITP:D-glucosamine 6-phosphotransferase | ITP + GLUM -> H+ + IDP + D-Glucosamine phosphate | cytosol | 2.7.1.1, 2.7.1.2 | - | -
dATP:D-glucosamine 6-phosphotransferase | dATP + GLUM -> H+ + D-Glucosamine phosphate + dADP | cytosol | 2.7.1.1, 2.7.1.2 | - | -
ATP:D-hexose 6-phosphotransferase | ATP + D-Hexose -> ADP + D-Hexose 6-phosphate | cytosol | 2.7.1.1, 2.7.1.2 | - | -
ITP:D-hexose 6-phosphotransferase | ITP + D-Hexose -> IDP + D-Hexose 6-phosphate | cytosol | 2.7.1.1, 2.7.1.2 | - | -
dATP:D-hexose 6-phosphotransferase | dATP + D-Hexose -> dADP + D-Hexose 6-phosphate | cytosol | 2.7.1.1, 2.7.1.2 | - | -
ATP:D-hexose 6-phosphotransferase | ATP + Sorbitol -> H+ + ADP + Sorbitol 6-phosphate | cytosol | 2.7.1.1, 2.7.1.2 | - | -
ITP:D-hexose 6-phosphotransferase | ITP + Sorbitol -> H+ + IDP + Sorbitol 6-phosphate | cytosol | 2.7.1.1, 2.7.1.2 | - | -
dATP:D-hexose 6-phosphotransferase | Sorbitol + dATP -> H+ + dADP + Sorbitol 6-phosphate | cytosol | 2.7.1.1, 2.7.1.2 | - | -
alpha-D-Hexose 1-phosphate 1,6-phosphomutase | alpha-D-Hexose 1-phosphate <-> alpha-D-Hexose 6-phosphate | cytosol | 5.4.2.2 | CP011968_1_1515 or CP011968_1_2741 | -
ITP:D-glucose 6-phosphotransferase | ITP + ALPHA-D-GLUCOSE -> H+ + IDP + 6-O-phosphonato-alpha-D-glucopyranose | cytosol | 2.7.1.1, 2.7.1.2 | - | -
ITP:D-glucose 6-phosphotransferase | beta-D-Glucose + ITP -> H+ + IDP + beta-D-Glucose 6-phosphate | cytosol | 2.7.1.1, 2.7.1.2 | - | -
ATP:D-fructose 6-phosphotransferase | ATP + D-Fructose -> H+ + ADP + 6-O-phosphonato-beta-D-fructofuranose | cytosol | 2.7.1.1, 2.7.1.2 | - | -
ITP:D-fructose 6-phosphotransferase | D-Fructose + ITP -> H+ + IDP + 6-O-phosphonato-beta-D-fructofuranose | cytosol | 2.7.1.1, 2.7.1.2 | - | -
D-Ribose 1,5-phosphomutase | Ribose 1-phosphate <-> alpha-D-Ribose 5-phosphate | cytosol | 5.4.2.7 | CP011968_1_1170 or CP011968_1_1515 or CP011968_1_2741 | -
dATP:D-glucose 6-phosphotransferase | dATP + ALPHA-D-GLUCOSE -> H+ + dADP + 6-O-phosphonato-alpha-D-glucopyranose | cytosol | 2.7.1.1, 2.7.1.2 | - | -
dATP:D-glucose 6-phosphotransferase | beta-D-Glucose + dATP -> H+ + dADP + beta-D-Glucose 6-phosphate | cytosol | 2.7.1.1, 2.7.1.2 | - | -
dATP:D-fructose 6-phosphotransferase | D-Fructose + dATP -> H+ + dADP + 6-O-phosphonato-beta-D-fructofuranose | cytosol | 2.7.1.1, 2.7.1.2 | - | -
ATP:D-mannose 6-phosphotransferase | ATP + ALPHA-D-MANNOSE -> H+ + ADP + D-mannose-6-phosphate | cytosol | 2.7.1.1, 2.7.1.2 | - | -
ATP:D-mannose 6-phosphotransferase | ATP + beta-D-Mannose -> H+ + ADP + D-mannose-6-phosphate | cytosol | 2.7.1.1, 2.7.1.2 | - | -
ITP:D-mannose 6-phosphotransferase | ITP + ALPHA-D-MANNOSE -> H+ + IDP + D-mannose-6-phosphate | cytosol | 2.7.1.1, 2.7.1.2 | - | -
ITP:D-mannose 6-phosphotransferase | ITP + beta-D-Mannose -> H+ + IDP + D-mannose-6-phosphate | cytosol | 2.7.1.1, 2.7.1.2 | - | -
dATP:D-mannose 6-phosphotransferase | dATP + ALPHA-D-MANNOSE -> H+ + D-mannose-6-phosphate + dADP | cytosol | 2.7.1.1, 2.7.1.2 | - | -
dATP:D-mannose 6-phosphotransferase | dATP + beta-D-Mannose -> H+ + D-mannose-6-phosphate + dADP | cytosol | 2.7.1.1, 2.7.1.2 | - | -
ATP:alpha-D-glucose 6-phosphotransferase | ATP + ALPHA-D-GLUCOSE -> H+ + ADP + 6-O-phosphonato-alpha-D-glucopyranose | cytosol | 2.7.1.1, 2.7.1.2 | - | -
ATP:D-glucosamine 6-phosphotransferase | ATP + beta-D-Glucosamine -> H+ + ADP + D-Glucosamine phosphate | cytosol | 2.7.1.1, 2.7.1.2 | - | -
ITP:D-glucosamine 6-phosphotransferase | ITP + beta-D-Glucosamine -> H+ + IDP + D-Glucosamine phosphate | cytosol | 2.7.1.1, 2.7.1.2 | - | -
dATP:D-glucosamine 6-phosphotransferase | dATP + beta-D-Glucosamine -> H+ + D-Glucosamine phosphate + dADP | cytosol | 2.7.1.1, 2.7.1.2 | - | -
ATP:D-fructose 6-phosphotransferase | ATP + FRUCTOSE -> H+ + ADP + 6-O-phosphonato-beta-D-fructofuranose | cytosol | 2.7.1.1, 2.7.1.2 | - | -

Genes: CP011968_1_1515, CP011968_1_2741, CP011968_1_1170

Subsystem: glucose and glucose-1-phosphate degradation